Cardiolipin Biosynthesis CL(22:5(4Z,7Z,10Z,13Z,16Z)/20:2(11Z,14Z)/14:0/16:0) (SMP0713514)

Organism: Rattus norvegicus
Category: Metabolite Pathway / Metabolic
Propagated by homology from SMP0247354

Summary:
Cardiolipin (CL) is an important component of the inner mitochondrial membrane where it constitutes about 20% of the total lipid composition. It is essential for the optimal function of numerous enzymes that are involved in mitochondrial energy metabolism (Wikipedia). Cardiolipin biosynthesis occurs mainly in the mitochondria, but there also exists an alternative synthesis route for CDP-diacylglycerol that takes place in the endoplasmic reticulum. This second route may supplement this pathway. All membrane-localized enzymes are coloured dark green in the image. First, dihydroxyacetone phosphate (or glycerone phosphate) from glycolysis is used by the cytosolic enzyme glycerol-3-phosphate dehydrogenase [NAD(+)] to synthesize sn-glycerol 3-phosphate. Second, the mitochondrial outer membrane enzyme glycerol-3-phosphate acyltransferase esterifies an acyl-group to the sn-1 position of sn-glycerol 3-phosphate to form 1-acyl-sn-glycerol 3-phosphate (lysophosphatidic acid or LPA). Third, the enzyme 1-acyl-sn-glycerol-3-phosphate acyltransferase converts LPA into phosphatidic acid (PA or 1,2-diacyl-sn-glycerol 3-phosphate) by esterifying an acyl-group to the sn-2 position of the glycerol backbone. PA is then transferred to the inner mitochondrial membrane to continue cardiolipin synthesis. Fourth, magnesium-dependent phosphatidate cytidylyltransferase catalyzes the conversion of PA into CDP-diacylglycerol. Fifth, CDP-diacylglycerol--glycerol-3-phosphate 3-phosphatidyltransferase synthesizes phosphatidylglycerophosphate (PGP). Sixth, phosphatidylglycerophosphatase and protein-tyrosine phosphatase dephosphorylates PGP to form phosphatidylglycerol (PG). Last, cardiolipin synthase catalyzes the synthesis of cardiolipin by transferring a phosphatidyl group from a second CDP-diacylglycerol to PG. It requires a divalent metal cation cofactor.

References:
PMID 15057822, PMID 22673903, PMID 15489334, PMID 15632090